metaCyc (sthiele/pyasp): Steroid hormone biosynthesis
Organism: an organism or community that the file does not name
5 reactions.
The model file names no subsystems; reactions are grouped by the subsystem or pathway that their identifiers have in BiGG, VMH, KEGG or MetaCyc, so a group may be only a fragment of its pathway.

- pregnenolone: C21H32O2 <=> progesterone: C21H30O2 + H2: H2 in the CCO-CYTOSOL. Pregnenolone:NAD+ 3-oxidoreductase, no gene assigned.
- NAD(P)+: + estradiol-17alpha: C18H24O2 <=> NAD(P)H: HNAD(P)+ + estrone: C18H22O2 in the CCO-CYTOSOL. Estradiol-17alpha:NAD+ 17-oxidoreductase, no gene assigned.
- estrone: C18H22O2 + phosphoadenosine-5'-phosphosulfate: C10H11N5O13P2S <=> adenosine 3',5'-bisphosphate: C10H11N5O10P2 + H+: H + estrone-sulfate: C18H21O5S in the CCO-CYTOSOL. 3'-Phosphoadenylylsulfate:estrone 3-sulfotransferase, no gene assigned.
- NAD+: C21H26N7O14P2 + testosterone: C19H28O2 <=> androst-4-ene-3,17-dione: C19H26O2 + H+: H + NADH: C21H27N7O14P2 in the CCO-CYTOSOL. Testosterone:NAD+ oxidoreductase, no gene assigned.
- 4,5beta-dihydrocortisone: C21H30O5 + NADP+: C21H25N7O17P3 <=> H+: H + cortisone: C21H28O5 + NADPH: C21H26N7O17P3 in the CCO-CYTOSOL. 17alpha,21-dihydroxy-5beta-pregnane-3,11,20-trione:NADP+, no gene assigned.